AGORA2 Salmonella enterica subsp enterica serovar Agona str 70 E 05: Lipopolysaccharide biosynthesis
Organism: Salmonella enterica subsp enterica serovar Agona str 70 E 05
30 reactions and 32 genes.

1. 3-deoxy-D-manno-octulosonic-acid 8-phosphate synthease, reversible, EC 2.5.1.55
   D-Arabinose 5-phosphate + Water + Phosphoenolpyruvate ⇌ 3-Deoxy-D-manno-octulosonate 8-phosphate + hydrogenphosphate  (cytosol)
   Genes: SA70_RS12210

2. 3-deoxy-manno-octulosonate-8-phosphatase, EC 3.1.3.45
   Water + 3-Deoxy-D-manno-octulosonate 8-phosphate → 3-Deoxy-D-manno-2-octulosonate + hydrogenphosphate  (cytosol)
   Genes: SA70_RS08095

3. 3-deoxy-manno-octulosonate cytidylyltransferase, EC 2.7.7.38
   CTP + 3-Deoxy-D-manno-2-octulosonate → CMP-3-deoxy-D-manno-octulosonate + Diphosphate  (cytosol)
   Genes: (WP_000011576.1 or SA70_RS13815) or (SA70_RS21435 or WP_000922422.1)

4. 3-deoxy-D-manno-octulosonic acid transferase, EC 2.4.99.13
   CMP-3-deoxy-D-manno-octulosonate + KDO-lipid IV(A) ⇌ CMP + proton + KDO(2)-lipid IV(A)  (cytosol)

5. Endotoxin Synthesis (lauroyl transferase), EC 2.3.1.-
   Dodecanoyl-ACP (n-C12:0ACP) + KDO(2)-lipid IV(A) → acyl carrier protein + KDO(2)-lipid IV(A) with laurate  (cytosol)
   Genes: SA70_RS00485 or WP_000163972.1 or SA70_RS15170 or SA70_RS10240

6. Endotoxin Synthesis (myristoyl transferase), EC 2.3.1.-
   KDO(2)-lipid IV(A) with laurate + Myristoyl-ACP (n-C14:0ACP) → acyl carrier protein + KDO(2)-lipid (A)  (cytosol)
   Genes: WP_000448398.1

7. heptosyltransferase I (LPS core synthesis), EC 2.4.1.-
   ADP-L-glycero-D-manno-heptose + KDO(2)-lipid (A) → ADP + proton + heptosyl-kdo2-lipidA  (cytosol)
   Genes: SA70_RS06800

8. heptosyltransferase II (LPS core synthesis), EC 2.4.1.-
   ADP-L-glycero-D-manno-heptose + heptosyl-kdo2-lipidA → ADP + proton + heptosyl-heptosyl-kdo2-lipidA  (cytosol)
   Genes: SA70_RS06805

9. LPS heptose kinase I (LPS core synthesis), EC 2.7.1.166
   ATP + heptosyl-heptosyl-kdo2-lipidA → ADP + proton + phospho-heptosyl-heptosyl-kdo2-lipidA  (cytosol)
   Genes: SA70_RS06755

10. heptosyltransferase III (LPS core synthesis), EC 2.4.1.-
   ADP-L-glycero-D-manno-heptose + phospho-heptosyl-heptosyl-kdo2-lipidA → ADP + proton + heptosyl-phospho-heptosyl-heptosyl-kdo2-lipidA  (cytosol)
   Genes: SA70_RS06745

11. LPS heptose kinase II (LPS core synthesis), EC 2.7.1.167
   ATP + heptosyl-phospho-heptosyl-heptosyl-kdo2-lipidA → ADP + proton + phospho-heptosyl-phospho-heptosyl-heptosyl-kdo2-lipidA  (cytosol)
   Genes: SA70_RS06780

12. 3-deoxy-D-manno-octulosonic acid transferase III (LPS core biosynthesis), EC 2.4.99.12
   CMP-3-deoxy-D-manno-octulosonate + phospho-heptosyl-phospho-heptosyl-heptosyl-kdo2-lipidA → CMP + proton + kdo-phospho-heptosyl-phospho-heptosyl-heptosyl-kdo2-lipidA  (cytosol)
   Genes: SA70_RS06785

13. rhamnosyltransferase I (LPS core biosynthesis), EC 2.4.1.-
   dTDP-L-rhamnose + kdo-phospho-heptosyl-phospho-heptosyl-heptosyl-kdo2-lipidA → dTDP + proton + inner core oligosaccharide lipid A (E coli)  (cytosol)

14. glucosyltransferase I (LPS core synthesis), EC 2.4.1.-
   inner core oligosaccharide lipid A (E coli) + UDPglucose → glucosyl-inner core oligosaccharide lipid A + proton + UDP  (cytosol)
   Genes: SA70_RS06750

15. galactosyltransferase I (LPS core synthesis), EC 2.4.1.-
   glucosyl-inner core oligosaccharide lipid A + UDPglucose → galactosyl-glucosyl-inner core oligosaccharide lipid A + proton + UDP  (cytosol)
   Genes: SA70_RS06765

16. glucosyltransferase II (LPS core synthesis), EC 2.4.1.-
   galactosyl-glucosyl-inner core oligosaccharide lipid A + UDPglucose → glucosyl-galactosyl-glucosyl-inner core oligosaccharide lipid A + proton + UDP  (cytosol)

17. glucosyltransferase III (LPS core synthesis), EC 2.4.1.-
   glucosyl-galactosyl-glucosyl-inner core oligosaccharide lipid A + UDPglucose → glucosyl-glucosyl-galactosyl-glucosyl-inner core oligosaccharide lipid A + proton + UDP  (cytosol)

18. heptosyltransferase IV (LPS core synthesis), EC 2.4.1.56
   ADP-L-glycero-D-manno-heptose + glucosyl-glucosyl-galactosyl-glucosyl-inner core oligosaccharide lipid A → ADP + core oligosaccharide lipid A + proton  (cytosol)
   Genes: SA70_RS06790

19. 3-deoxy-D-manno-octulosonic acid transferase, EC 2.4.99.12
   CMP-3-deoxy-D-manno-octulosonate + 2,3,23-Tetrakis(beta-hydroxymyristoyl)-D-glucosaminyl-1,6-beta-D-glucosamine 1,4-bisphosphate → CMP + proton + KDO-lipid IV(A)  (cytosol)

20. sedoheptulose 7-phosphate isomerase (reversible), EC 5.3.1.-
   Sedoheptulose 7-phosphate ⇌ D-Glycero-D-manno-heptose 7-phosphate  (cytosol)

21. D-glycero-D-manno-heptose 7-phosphate kinase, EC 2.7.1.167, 2.7.7.70
   ATP + D-Glycero-D-manno-heptose 7-phosphate → ADP + D-Glycero-D-manno-heptose 1,7-bisphosphate + proton  (cytosol)

22. D-glycero-D-manno-heptose 1,7-bisphosphate phosphatase, EC 3.1.3.82, 3.1.3.83
   D-Glycero-D-manno-heptose 1,7-bisphosphate + Water → D-Glycero-D-manno-heptose 1-phosphate + hydrogenphosphate  (cytosol)
   Genes: SA70_RS21565 or WP_000830109.1

23. D-glycero-D-manno-hepose 1-phosphate adenyltransferase, EC 2.7.1.167, 2.7.7.70
   ATP + D-Glycero-D-manno-heptose 1-phosphate + proton → ADP-D-glycero-D-manno-heptose + Diphosphate  (cytosol)

24. ADP-D-glycero-D-manno-heptose epimerase, EC 5.1.3.20
   ADP-D-glycero-D-manno-heptose → ADP-L-glycero-D-manno-heptose  (cytosol)
   Genes: SA70_RS06810

25. dTDP-4-dehydrorhamnose reductase, reversible, EC 1.1.1.133
   dTDP-4-dehydro-6-deoxy-L-mannose(2-) + proton + Nicotinamide adenine dinucleotide phosphate - reduced ⇌ dTDP-L-rhamnose + Nicotinamide adenine dinucleotide phosphate  (cytosol)
   Genes: SA70_RS16555 or SA70_RS16555

26. UDP-3-O-acetylglucosamine deacetylase, EC 3.5.1.108
   Water + UDP-3-O-(3-hydroxytetradecanoyl)-N-acetylglucosamine → Acetate + UDP-3-O-(3-hydroxytetradecanoyl)-D-glucosamine  (cytosol)
   Genes: WP_000595487.1 or SA70_RS05315

27. UDP-3-O-(3-hydroxymyristoyl)glucosamine acyltransferase, EC 2.3.1.191
   (R)-3-Hydroxytetradecanoyl-[acyl-carrier protein] + UDP-3-O-(3-hydroxytetradecanoyl)-D-glucosamine → acyl carrier protein + proton + UDP-2,3-bis(3-hydroxytetradecanoyl)glucosamine  (cytosol)
   Genes: SA70_RS21455

28. Lipid A disaccaride synthase, EC 2.4.1.182
   2,3-Bis(3-hydroxytetradecanoyl)-beta-D-glucosaminyl 1-phosphate + UDP-2,3-bis(3-hydroxytetradecanoyl)glucosamine → proton + Lipid A Disaccharide + UDP  (cytosol)
   Genes: WP_000741214.1 or SA70_RS21470

29. Tetraacyldisaccharide 4kinase, EC 2.7.1.130
   ATP + Lipid A Disaccharide → ADP + proton + 2,3,23-Tetrakis(beta-hydroxymyristoyl)-D-glucosaminyl-1,6-beta-D-glucosamine 1,4-bisphosphate  (cytosol)
   Genes: WP_000561696.1 or SA70_RS13800

30. UDP-sugar hydrolase, EC 3.6.1.45
   Water + UDP-2,3-bis(3-hydroxytetradecanoyl)glucosamine → 2 proton + 2,3-Bis(3-hydroxytetradecanoyl)-beta-D-glucosaminyl 1-phosphate + UMP  (cytosol)
   Genes: SA70_RS02205

Genes: SA70_RS06810, SA70_RS00485, WP_000163972.1, SA70_RS15170, SA70_RS10240, WP_000448398.1, SA70_RS06765, SA70_RS06750, SA70_RS21565, WP_000830109.1, SA70_RS06755, SA70_RS06780, SA70_RS06800, SA70_RS06805, SA70_RS06745, SA70_RS06790, WP_000011576.1, SA70_RS13815, SA70_RS21435, WP_000922422.1, SA70_RS08095, SA70_RS12210, WP_000741214.1, SA70_RS21470, SA70_RS06785, SA70_RS16555, WP_000561696.1, SA70_RS13800, SA70_RS21455, WP_000595487.1, SA70_RS05315, SA70_RS02205